One subsystem of GCA_900106755.1 (dienerlab/2026_strain_course), a genome-scale metabolic model of an organism or community that the file does not name: 3 reactions and 8 genes.

reaction | equation | compartment | EC | gene rule | PMID
2-alpha-L-FUcopyranosyl-beta-D-galactoside fucohydrolase | H2O + Methyl-2-alpha-L-fucopyranosyl-beta-D-galactoside => L-Fucose + Methyl beta-D-galactoside | cytosol | 3.2.1.63 | FNNN01000001_1_91 or FNNN01000003_1_18 or FNNN01000004_1_117 or FNNN01000006_1_164 or FNNN01000006_1_194 or FNNN01000008_1_74 or FNNN01000032_1_19 or FNNN01000034_1_15 | -
1,2-alpha-L-fucosidase (HMO) | H2O + 2-Fucosyllactose-c0 => LACT + L-Fucose | cytosol | 3.2.1.63 | FNNN01000001_1_91 or FNNN01000003_1_18 or FNNN01000004_1_117 or FNNN01000006_1_164 or FNNN01000006_1_194 or FNNN01000008_1_74 or FNNN01000032_1_19 or FNNN01000034_1_15 | -
1,2-alpha-L-fucosidase | H2O + Difucosyllactose-c0 => L-Fucose + 3-fucosyllactose-c0 | cytosol | 3.2.1.63 | FNNN01000001_1_91 or FNNN01000003_1_18 or FNNN01000004_1_117 or FNNN01000006_1_164 or FNNN01000006_1_194 or FNNN01000008_1_74 or FNNN01000032_1_19 or FNNN01000034_1_15 | -

Subsystem: 2FLHYD